# Phosphotransferase system (PTS) - Mycoplasmoides pneumoniae 309
KEGG pathway mpm02060
Organism: Mycoplasmoides pneumoniae 309 (Prokaryotes > Bacteria > Mycoplasmatota > Mycoplasmoides)
Derived from the reference map by orthology, which does not show that the pathway is active here.
Class: Environmental Information Processing > Membrane transport

[Interactions and regulation (reference wiring, genes placed by orthology)]
  ptsI activates ptsH by phosphorylation.
  ptsH activates mtlF/mtlA, the complex of ulaA_sgaT + sgaA + sgaB and ptsG by phosphorylation.
  ptsG is linked to D-Glucose 6-phosphate (relation type not given).
  mtlF/mtlA is linked to D-Mannitol 1-phosphate (relation type not given).
  The complex of ulaA_sgaT + sgaA + sgaB is linked to L-Ascorbate 6-phosphate (relation type not given).
  ptsH activates fruA by phosphorylation.
  fruK is linked to beta-D-Fructose 1,6-bisphosphate (relation type not given).
  D-Glucose/D-Glucoside is linked to ptsG (relation type not given).
  Mannitol is linked to mtlF/mtlA (relation type not given).
  Ascorbate is linked to the complex of ulaA_sgaT + sgaA + sgaB (relation type not given).

[Genes]
  ptsI (MPNA6270): phosphotransferase system, enzyme I [K08483; EC 2.7.3.9]
  ptsH (MPNA0530): phosphocarrier protein HPr [K02784]
  ptsG (MPNA2070): PTS system, glucose-specific IIABC component [K20118; EC 2.7.1.199]
  mtlF (MPNA6530): PTS system, mannitol-specific IIA component [K02798; EC 2.7.1.197]
  mtlA (MPNA6510): PTS system, mannitol-specific IIC component [K02800; EC 2.7.1.197]
  sgaA (MPNA4940): PTS system, ascorbate-specific IIA component [K02821; EC 2.7.1.194]
  sgaB (MPNA4950): PTS system, ascorbate-specific IIB component [K02822; EC 2.7.1.194]
  ulaA_sgaT (MPNA4960): PTS system, ascorbate-specific IIC component [K03475]
  fruA (MPNA0780): fructose-permease IIBC component [K02770; EC 2.7.1.202]
  fruK (MPNA0790): 1-phosphofructokinase [K00882; EC 2.7.1.56]
